AGORA2 Escherichia coli KTE143: Selenoamino acid metabolism
Organism: Escherichia coli KTE143
3 reactions and 5 genes.

1. Se-Adenosylselenohomocysteine Hydrolase, EC 3.3.1.1
   H2O + Se-Adenosylselenohomocysteine => Adenosine + Selenohomocysteine  (cytosol)
   Genes: A1YW_RS02535 or WP_000997111.1

2. Selenate Adenylyltransferase, EC 2.7.7.4
   ATP + H+ + selenate => Adenylylselenate + Diphosphate  (cytosol)
   Genes: WP_001259305.1

3. Selenophosphate Synthase, EC 2.7.9.3
   ATP + H2O + Selenide => AMP + phosphate + Selenophosphate  (cytosol)
   Genes: A1YW_RS13375 or WP_000371924.1

Genes: A1YW_RS02535, WP_000997111.1, WP_001259305.1, A1YW_RS13375, WP_000371924.1